Biofilm formation - Escherichia coli - Escherichia coli O152:H28 SE11 (commensal)
KEGG pathway ecy02026
Organism: Escherichia coli O152:H28 SE11 (commensal) (Prokaryotes > Bacteria > Enterobacteria > Escherichia)
Projected from a reference pathway through KEGG orthologs, so not all of it need apply to this organism.
Class: Cellular Processes > Cellular community - prokaryotes

[Interactions and regulation (reference wiring, genes placed by orthology)]
- ECSE_2708 [crr] activates ECSE_4087 [cyaA].
- ECSE_4087 [cyaA] is linked to ECSE_3619 [crp] via 3',5'-Cyclic AMP.
- ECSE_3619 [crp] induces expression of ECSE_2127 [flhD] and ECSE_2126 [flhC].
- ECSE_3619 [crp] indirectly inhibits ECSE_2940 [luxS].
- ECSE_2940 [luxS] is linked to R-THMF (relation type not given).
- R-THMF is linked to ECSE_1602 [lsrR] (relation type not given).
- ECSE_1602 [lsrR] indirectly inhibits ECSE_1045 [wza]/ECSE_2336 [wza].
- ECSE_0145 [dksA] indirectly inhibits the complex of ECSE_2127 [flhD] + ECSE_2126 [flhC].
- The complex of ECSE_2127 [flhD] + ECSE_2126 [flhC] induces expression of ECSE_1134 [flgM], ECSE_2153 [fliA] and ECSE_2152 [fliZ].
- ECSE_2153 [fliA] induces expression of ECSE_3794 [pdeH].
- ECSE_3794 [pdeH] is linked to ECSE_1242 [ycgR] and ECSE_1337 [gmr] via 3',5'-Cyclic diGMP.
- ECSE_1337 [gmr] inhibits ECSE_1395 [ydaM] and ECSE_2395 [mlrA].
- ECSE_1395 [ydaM] activates ECSE_2395 [mlrA].
- ECSE_2395 [mlrA] induces expression of ECSE_1102 [csgD].
- ECSE_1102 [csgD] induces expression of ECSE_1104 [csgB], ECSE_1105 [csgA], ECSE_1106 [csgC], ECSE_1989 [adrB] and ECSE_0406 [adrA].
- ECSE_0406 [adrA] is linked to ECSE_3802 [bcsA] via 3',5'-Cyclic diGMP.
- ECSE_1989 [adrB] is linked to ECSE_3802 [bcsA] via 3',5'-Cyclic diGMP.
- ECSE_1134 [flgM] inhibits ECSE_2153 [fliA].
- ECSE_2152 [fliZ] inhibits ECSE_2993 [rpoS].
- ECSE_2993 [rpoS] induces expression of ECSE_2341 [yegE]/ECSE_2186 [yedQ], ECSE_1337 [gmr], ECSE_1395 [ydaM], ECSE_2395 [mlrA], ECSE_1102 [csgD], ECSE_1989 [adrB] and ECSE_0406 [adrA].
- ECSE_2993 [rpoS] indirectly inhibits the complex of ECSE_2127 [flhD] + ECSE_2126 [flhC].
- ECSE_2341 [yegE]/ECSE_2186 [yedQ] is linked to ECSE_1242 [ycgR] and ECSE_1337 [gmr] via 3',5'-Cyclic diGMP.
- Guanosine 3'-diphosphate 5'-triphosphate/Guanosine 3',5'-bis(diphosphate) indirectly inhibits the complex of ECSE_2127 [flhD] + ECSE_2126 [flhC].
- Guanosine 3'-diphosphate 5'-triphosphate/Guanosine 3',5'-bis(diphosphate) activates ECSE_2993 [rpoS].
- ECSE_3044 [barA] activates ECSE_2144 [uvrY] by phosphorylation.
- ECSE_2147 [sdiA] induces expression of ECSE_2144 [uvrY].
- ECSE_2944 [csrA] represses expression of ECSE_3699 [glgC], ECSE_3698 [glgA], ECSE_3684 [PYG]/ECSE_3697 [PYG], ECSE_1089 [pgaA], ECSE_1088 [pgaB], ECSE_1087 [pgaC] and ECSE_1086 [pgaD].
- ECSE_2944 [csrA] induces expression of ECSE_2127 [flhD] and ECSE_2126 [flhC].
- ECSE_3494 [arcB] activates ECSE_4677 [arcA] by phosphorylation.
- ECSE_2486 [rcsC] activates ECSE_2484 [rcsD] by phosphorylation.
- ECSE_2484 [rcsD] activates ECSE_2485 [rcsB] by phosphorylation.
- Glycine is linked to ECSE_3068 [gcvA] (relation type not given).
- ECSE_3068 [gcvA] inhibits ECSE_2763 [gcvR].
- ECSE_3669 [envZ] activates ECSE_3670 [ompR] by phosphorylation.
- 3',5'-Cyclic AMP is linked to ECSE_3619 [crp] (relation type not given).
- ECSE_1395 [ydaM] indirectly activates ECSE_1102 [csgD].

[Genes]
- ECSE_2708: PTS system glucose-specific IIA component [K02777; EC 2.7.1.-]
- ECSE_4087: adenylate cyclase [K05851; EC 4.6.1.1]
- ECSE_3619: cyclic AMP receptor protein [K10914]
- ECSE_2127: transcriptional activator [K02403]
- ECSE_2126: transcriptional activator [K02402]
- ECSE_1134: negative regulator of flagellin synthesis [K02398]
- ECSE_2153: RNA polymerase sigma factor for flagellar operon [K02405]
- ECSE_2152: conserved hypothetical protein [K02425]
- ECSE_0145: DnaK suppressor protein [K06204]
- ECSE_2993: RNA polymerase sigma factor S RpoS [K03087]
- ECSE_2341: conserved hypothetical protein [K21084; EC 2.7.7.65]
- ECSE_2186: conserved hypothetical protein [K21085; EC 2.7.7.65]
- ECSE_3794: conserved hypothetical protein [K21086; EC 3.1.4.52]
- ECSE_1242: conserved hypothetical protein [K21087]
- ECSE_1395: conserved hypothetical protein [K21088; EC 2.7.7.65]
- ECSE_1337: conserved hypothetical protein [K14051; EC 3.1.4.52]
- ECSE_2395: putative transcriptional regulator [K21089]
- ECSE_1102: putative transcriptional regulator [K04333]
- ECSE_1104: minor curlin subunit precursor [K04335]
- ECSE_1105: major curlin subunit precursor [K04334]
- ECSE_1106: putative curli production protein [K04336]
- ECSE_0406: conserved hypothetical protein [K18968; EC 2.7.7.65]
- ECSE_1989: conserved hypothetical protein [K21090; EC 3.1.4.52]
- ECSE_3802: putative cellulose synthase [K00694; EC 2.4.1.12]
- ECSE_2940: autoinducer-2 production protein [K07173; EC 4.4.1.21]
- ECSE_1602: putative transcriptional regulator [K11531]
- ECSE_1045: putative capsule polysaccharide export protein [K01991]
- ECSE_2336: putative polysaccharide export protein [K01991]
- ECSE_2147: transcriptional regulator of ftsQAZ gene cluster [K07782]
- ECSE_3044: two-component sensor kinase [K07678; EC 2.7.13.3]
- ECSE_2144: two-component response regulator [K07689]
- ECSE_2944: carbon storage regulator [K03563]
- ECSE_3699: glucose-1-phosphate adenylyltransferase [K00975; EC 2.7.7.27]
- ECSE_3698: glycogen synthase [K00703; EC 2.4.1.21]
- ECSE_3684: maltodextrin phosphorylase [K00688; EC 2.4.1.1]
- ECSE_3697: glycogen phosphorylase [K00688; EC 2.4.1.1]
- ECSE_1089: conserved hypothetical protein [K11935]
- ECSE_1088: conserved hypothetical protein [K11931; EC 3.5.1.-]
- ECSE_1087: conserved hypothetical protein [K11936; EC 2.4.1.-]
- ECSE_1086: conserved hypothetical protein [K11937]
- ECSE_4256: putative transcriptional regulator [K04761]
- ECSE_3494: aerobic respiration sensor-response protein [K07648; EC 2.7.13.3]
- ECSE_4677: aerobic respiration control protein [K07773]
- ECSE_2486: two-component sensor kinase [K07677; EC 2.7.13.3]
- ECSE_2484: two-component sensor kinase [K07676; EC 2.7.13.3]
- ECSE_2485: two-component response regulator [K07687]
- ECSE_2182: putative transcriptional regulator for capsule biosynthesis [K07781]
- ECSE_3068: putative transcriptional regulator [K03566]
- ECSE_2763: transcriptional regulation [K03567]
- ECSE_3669: two-component sensor kinase [K07638; EC 2.7.13.3]
- ECSE_3670: two-component response regulator [K07659]
